AGORA 1.03 Helicobacter pylori 26695: Glycerophospholipid metabolism (part 2 of 2)
Organism: Helicobacter pylori 26695
181 reactions and 14 genes.

- 1-anteisopentadecanoyl-sn-glycerol 3-phosphate (12-methyl-tetradecanoyl, anteiso-C15) + fa4coa,Anteiso-C15:0 CoA Anteisopentadecanoyl-CoA -> Coenzyme A + proton + 1,2-dianteisopentadecanoyl-sn-glycerol 3-phosphate (12-methyl-tetradecanoyl, anteiso-C15) in the cytosol. anteisopentadecanoyl-1-acylglycerol-3-phosphate O-acyltransferase, encoded by 85962.8.peg.1411.
- CTP + proton + 1,2-dianteisopentadecanoyl-sn-glycerol 3-phosphate (12-methyl-tetradecanoyl, anteiso-C15) -> CDP-1,2-dianteisopentadecanoylglycerol (12-methyl-tetradecanoyl, anteiso-C15) + Diphosphate in the cytosol. anteisopentadecanoyl-phosphatidate cytidylyltransferase, encoded by 85962.8.peg.226.
- CDP-1,2-dianteisopentadecanoylglycerol (12-methyl-tetradecanoyl, anteiso-C15) + Glycerol 3-phosphate -> CMP + proton + Phosphatidylglycerophosphate (12-methyl-tetradecanoyl, anteiso-C15) in the cytosol. anteisopentadecanoyl-CDPdiacylglycerolsn-glycerol-3-phosphate 3-phosphatidyltransferase, encoded by 85962.8.peg.1064.
- Water + Phosphatidylglycerophosphate (12-methyl-tetradecanoyl, anteiso-C15) -> Phosphatidylglycerol (12-methyl-tetradecanoyl, anteiso-C15) + hydrogenphosphate in the cytosol. anteisopentadecanoyl-Phosphatidylglycerophosphate phosphohydrolase, encoded by 85962.8.peg.769.
- CDP-1,2-dianteisopentadecanoylglycerol (12-methyl-tetradecanoyl, anteiso-C15) + L-serine -> CMP + proton + Phosphatidylserine (12-methyl-tetradecanoyl, anteiso-C15) in the cytosol. anteisopentadecanoyl-CDPdiacylglycerol-serine O-phosphatidyltransferase, encoded by 85962.8.peg.1120.
- proton + Phosphatidylserine (12-methyl-tetradecanoyl, anteiso-C15) -> carbon dioxide + Phosphatidylethanolamine (12-methyl-tetradecanoyl, anteiso-C15) in the cytosol. anteisopentadecanoyl-phosphatidylserine decarboxylase, encoded by 85962.8.peg.1421.
- fa4coa,Anteiso-C15:0 CoA Anteisopentadecanoyl-CoA + Glycerol 3-phosphate + proton -> 1-anteisopentadecanoyl-sn-glycerol 3-phosphate (12-methyl-tetradecanoyl, anteiso-C15) + Coenzyme A in the cytosol. anteisopentadecanoyl-glycerol-3-phosphate O-acyltransferase, encoded by 85962.8.peg.1585 and 85962.8.peg.211.
- 1-anteisoheptadecanoyl-sn-glycerol 3-phosphate (14-methyl-hexadecanoyl, anteiso-C17) + fa12coa,Anteiso-C17:0 CoA Anteisoheptadecanoyl-CoA -> Coenzyme A + 1,2-dianteisoheptadecanoyl-sn-glycerol 3-phosphate (14-methyl-hexadecanoyl, anteiso-C17) in the cytosol. anteisoheptadecanoyl-1-acylglycerol-3-phosphate O-acyltransferase, encoded by 85962.8.peg.1411.
- CTP + proton + 1,2-dianteisoheptadecanoyl-sn-glycerol 3-phosphate (14-methyl-hexadecanoyl, anteiso-C17) -> CDP-1,2-dianteisoheptadecanoylglycerol (14-methyl-hexadecanoyl, anteiso-C17) + Diphosphate in the cytosol. anteisoheptadecanoyl-phosphatidate cytidylyltransferase, encoded by 85962.8.peg.226.
- CDP-1,2-dianteisoheptadecanoylglycerol (14-methyl-hexadecanoyl, anteiso-C17) + Glycerol 3-phosphate -> CMP + proton + Phosphatidylglycerophosphate (14-methyl-hexadecanoyl, anteiso-C17) in the cytosol. anteisoheptadecanoyl-CDPdiacylglycerolsn-glycerol-3-phosphate 3-phosphatidyltransferase, encoded by 85962.8.peg.1064.
- Water + Phosphatidylglycerophosphate (14-methyl-hexadecanoyl, anteiso-C17) -> Phosphatidylglycerol (14-methyl-hexadecanoyl, anteiso-C17) + hydrogenphosphate in the cytosol. anteisoheptadecanoyl-Phosphatidylglycerophosphate phosphohydrolase, encoded by 85962.8.peg.769.
- CDP-1,2-dianteisoheptadecanoylglycerol (14-methyl-hexadecanoyl, anteiso-C17) + L-serine -> CMP + proton + Phosphatidylserine (14-methyl-hexadecanoyl, anteiso-C17) in the cytosol. anteisoheptadecanoyl-CDPdiacylglycerol-serine O-phosphatidyltransferase, encoded by 85962.8.peg.1120.
- proton + Phosphatidylserine (14-methyl-hexadecanoyl, anteiso-C17) -> carbon dioxide + Phosphatidylethanolamine (14-methyl-hexadecanoyl, anteiso-C17) in the cytosol. anteisoheptadecanoyl-phosphatidylserine decarboxylase, encoded by 85962.8.peg.1421.
- fa12coa,Anteiso-C17:0 CoA Anteisoheptadecanoyl-CoA + Glycerol 3-phosphate -> 1-anteisoheptadecanoyl-sn-glycerol 3-phosphate (14-methyl-hexadecanoyl, anteiso-C17) + Coenzyme A in the cytosol. anteisoheptadecanoyl-glycerol-3-phosphate O-acyltransferase, encoded by 85962.8.peg.1585 and 85962.8.peg.211.
- ATP + Coenzyme A + Pimelate -> AMP + Pimeloyl-CoA + Diphosphate in the cytosol. 6-carboxyhexanoate-CoA ligase (EC 6.2.1.14), no gene assigned.
- 1,2-Diacyl-sn-glycerol (didodecanoyl, n-C12:0) + ATP -> ADP + proton + 1,2-didodecanoyl-sn-glycerol 3-phosphate in the cytosol. diacylglycerol kinase (n-C12:0), encoded by 85962.8.peg.732.
- CTP + proton + 1,2-didodecanoyl-sn-glycerol 3-phosphate -> CDP-1,2-didodecanoylglycerol + Diphosphate in the cytosol. CDP-diacylglycerol synthetase (n-C12:0) (EC 2.7.7.41), encoded by 85962.8.peg.226.
- CDP-1,2-didodecanoylglycerol + Water -> CMP + 2 proton + 1,2-didodecanoyl-sn-glycerol 3-phosphate in the cytosol. CDP-Diacylglycerol pyrophostatase (n-C12:0) (EC 3.6.1.26), encoded by 85962.8.peg.903.
- Water + 1,2-didodecanoyl-sn-glycerol 3-phosphate -> 2-dodecanoyl-sn-glycerol 3-phosphate + laurate in the cytosol. Phospholipase A1 (phosphatidate, n-C12:0), encoded by 85962.8.peg.525.
- Water + 1,2-didodecanoyl-sn-glycerol 3-phosphate -> 1-acyl-sn-glycerol 3-phosphate(2-) + laurate + proton in the cytosol. Phospholipase A2 (phosphatidate, n-C12:0), encoded by 85962.8.peg.525.
- 1-acyl-sn-glycerol 3-phosphate(2-) + Dodecanoyl-ACP (n-C12:0ACP) -> acyl carrier protein + 1,2-didodecanoyl-sn-glycerol 3-phosphate in the cytosol. 1-tetradecanoyl-sn-glycerol 3-phosphate O-acyltransferase (n-C12:0) (EC 2.3.1.51), encoded by 85962.8.peg.1411.
- CDP-1,2-didodecanoylglycerol + Glycerol 3-phosphate -> CMP + proton + Phosphatidylglycerophosphate (didodecanoyl, n-C12:0) in the cytosol. Phosphatidylglycerol synthase (n-C12:0) (EC 2.7.8.5), encoded by 85962.8.peg.1064.
- Water + Phosphatidylglycerophosphate (didodecanoyl, n-C12:0) -> Phosphatidylglycerol (didodecanoyl, n-C12:0) + hydrogenphosphate in the cytosol. phosphatidylglycerol phosphate phosphatase (n-C14:0) (EC 3.1.3.27), encoded by 85962.8.peg.769.
- Water + Phosphatidylglycerol (didodecanoyl, n-C12:0) -> 2-Acyl-sn-glycero-3-phosphoglycerol (n-C12:0) + laurate + proton in the cytosol. Phospholipase A1 (phosphatidylglycerol, n-C12:0), encoded by 85962.8.peg.525.
- Water + Phosphatidylglycerol (didodecanoyl, n-C12:0) -> 1-Acyl-sn-glycero-3-phosphoglycerol (n-C12:0) + laurate + proton in the cytosol. Phospholipase A2 (phosphatidylglycerol, n-C12:0), encoded by 85962.8.peg.525.
- CDP-1,2-didodecanoylglycerol + L-serine -> CMP + proton + phosphatidylserine (didodecanoyl, n-C12:0) in the cytosol. Phosphatidylserine syntase (n-C12:0) (EC 2.7.8.8), encoded by 85962.8.peg.1120.
- proton + phosphatidylserine (didodecanoyl, n-C12:0) -> carbon dioxide + phosphatidylethanolamine (didodecanoyl, n-C12:0) in the cytosol. Phosphatidylserine decarboxylase (n-C12:0) (EC 4.1.1.65), encoded by 85962.8.peg.1421.
- Water + phosphatidylethanolamine (didodecanoyl, n-C12:0) -> 2-Acyl-sn-glycero-3-phosphoethanolamine (n-C12:0) + laurate + proton in the cytosol. Phospholipase A1 (phosphatidylethanolamine, n-C12:0), encoded by 85962.8.peg.525.
- Water + phosphatidylethanolamine (didodecanoyl, n-C12:0) -> 1-Acyl-sn-glycero-3-phosphoethanolamine (n-C12:0) + laurate + proton in the cytosol. Phospholipase A2 (phosphatidylethanolamine, n-C12:0), encoded by 85962.8.peg.525.
- 1,2-Diacyl-sn-glycerol (ditetradecanoyl, n-C14:0) + ATP -> ADP + proton + 1,2-ditetradecanoyl-sn-glycerol 3-phosphate in the cytosol. diacylglycerol kinase (n-C14:0), encoded by 85962.8.peg.732.
- 1,2-Diacyl-sn-glycerol (ditetradec-7-enoyl, n-C14:1) + ATP -> ADP + proton + 1,2-ditetradec-7-enoyl-sn-glycerol 3-phosphate in the cytosol. diacylglycerol kinase (n-C14:1), encoded by 85962.8.peg.732.
- CTP + proton + 1,2-ditetradec-7-enoyl-sn-glycerol 3-phosphate -> CDP-1,2-ditetradec-7-enoylglycerol + Diphosphate in the cytosol. CDP-diacylglycerol synthetase (n-C14:1) (EC 2.7.7.41), encoded by 85962.8.peg.226.
- CDP-1,2-ditetradec-7-enoylglycerol + Water -> CMP + 2 proton + 1,2-ditetradec-7-enoyl-sn-glycerol 3-phosphate in the cytosol. CDP-Diacylglycerol pyrophostatase (n-C14:1) (EC 3.6.1.26), encoded by 85962.8.peg.903.
- Water + 1,2-ditetradec-7-enoyl-sn-glycerol 3-phosphate -> 2-tetradec-7-enoyl-sn-glycerol 3-phosphate + tetradecenoate (n-C14:1) in the cytosol. Phospholipase A1 (phosphatidate, n-C14:1), encoded by 85962.8.peg.525.
- Water + 1,2-ditetradec-7-enoyl-sn-glycerol 3-phosphate -> 1-tetradec-7-enoyl-sn-glycerol 3-phosphate + proton + tetradecenoate (n-C14:1) in the cytosol. Phospholipase A2 (phosphatidate, n-C14:1), encoded by 85962.8.peg.525.
- 1-tetradec-7-enoyl-sn-glycerol 3-phosphate + cis-tetradec-7-enoyl-[acyl-carrier protein] (n-C14:1) -> acyl carrier protein + 1,2-ditetradec-7-enoyl-sn-glycerol 3-phosphate in the cytosol. 1-tetradec-7-enoyl-sn-glycerol 3-phosphate O-acyltransferase (n-C14:1) (EC 2.3.1.51), encoded by 85962.8.peg.1411.
- CDP-1,2-ditetradec-7-enoylglycerol + Glycerol 3-phosphate -> CMP + proton + Phosphatidylglycerophosphate (ditetradec-7-enoyl, n-C14:1) in the cytosol. Phosphatidylglycerol synthase (n-C14:1), encoded by 85962.8.peg.1064.
- Water + Phosphatidylglycerophosphate (ditetradec-7-enoyl, n-C14:1) -> Phosphatidylglycerol (ditetradec-7-enoyl, n-C14:1) + hydrogenphosphate in the cytosol. phosphatidylglycerol phosphate phosphatase (n-C14:1), encoded by 85962.8.peg.769.
- Water + Phosphatidylglycerol (ditetradec-7-enoyl, n-C14:1) -> 2-Acyl-sn-glycero-3-phosphoglycerol (n-C14:1) + proton + tetradecenoate (n-C14:1) in the cytosol. Phospholipase A1 (phosphatidylglycerol, n-C14:1), encoded by 85962.8.peg.525.
- Water + Phosphatidylglycerol (ditetradec-7-enoyl, n-C14:1) -> 1-Acyl-sn-glycero-3-phosphoglycerol (n-C14:1) + proton + tetradecenoate (n-C14:1) in the cytosol. Phospholipase A2 (phosphatidylglycerol, n-C14:1), encoded by 85962.8.peg.525.
- CDP-1,2-ditetradec-7-enoylglycerol + L-serine -> CMP + proton + phosphatidylserine (ditetradec-7-enoyl, n-C14:1) in the cytosol. Phosphatidylserine syntase (n-C14:1), encoded by 85962.8.peg.1120.
- proton + phosphatidylserine (ditetradec-7-enoyl, n-C14:1) -> carbon dioxide + phosphatidylethanolamine (ditetradec-7-enoyl, n-C14:1) in the cytosol. Phosphatidylserine decarboxylase (n-C14:1), encoded by 85962.8.peg.1421.
- Water + phosphatidylethanolamine (ditetradec-7-enoyl, n-C14:1) -> 2-Acyl-sn-glycero-3-phosphoethanolamine (n-C14:1) + proton + tetradecenoate (n-C14:1) in the cytosol. Phospholipase A1 (phosphatidylethanolamine, n-C14:1), encoded by 85962.8.peg.525.
- Water + phosphatidylethanolamine (ditetradec-7-enoyl, n-C14:1) -> 1-Acyl-sn-glycero-3-phosphoethanolamine (n-C14:1) + proton + tetradecenoate (n-C14:1) in the cytosol. Phospholipase A2 (phosphatidylethanolamine, n-C14:1), encoded by 85962.8.peg.525.
- 1,2-Diacyl-sn-glycerol (dihexadecanoyl, n-C16:0) + ATP -> ADP + proton + 1,2-dihexadecanoyl-sn-glycerol 3-phosphate in the cytosol. diacylglycerol kinase (n-C16:0) (EC 2.7.1.107), encoded by 85962.8.peg.732.
- 1,2-Diacyl-sn-glycerol (dihexadec-9-enoyl, n-C16:1) + ATP -> ADP + proton + 1,2-dihexadec-9-enoyl-sn-glycerol 3-phosphate in the cytosol. diacylglycerol kinase (n-C16:1), encoded by 85962.8.peg.732.
- CTP + proton + 1,2-dihexadec-9-enoyl-sn-glycerol 3-phosphate -> CDP-1,2-dihexadec-9-enoylglycerol + Diphosphate in the cytosol. CDP-diacylglycerol synthetase (n-C16:1) (EC 2.7.7.41), encoded by 85962.8.peg.226.
- CDP-1,2-dihexadec-9-enoylglycerol + Water -> CMP + 2 proton + 1,2-dihexadec-9-enoyl-sn-glycerol 3-phosphate in the cytosol. CDP-Diacylglycerol pyrophostatase (n-C16:1) (EC 3.6.1.26), encoded by 85962.8.peg.903.
- Water + 1,2-dihexadec-9-enoyl-sn-glycerol 3-phosphate -> 2-hexadec-9-enoyl-sn-glycerol 3-phosphate + Hexadecenoate (n-C16:1) in the cytosol. Phospholipase A1 (phosphatidate, n-C16:1), encoded by 85962.8.peg.525.
- Water + 1,2-dihexadec-9-enoyl-sn-glycerol 3-phosphate -> 1-hexadec-9-enoyl-sn-glycerol 3-phosphate + proton + Hexadecenoate (n-C16:1) in the cytosol. Phospholipase A2 (phosphatidate, n-C16:1), encoded by 85962.8.peg.525.
- 1-hexadec-9-enoyl-sn-glycerol 3-phosphate + cis-hexadec-9-enoyl-[acyl-carrier protein] (n-C16:1) -> acyl carrier protein + 1,2-dihexadec-9-enoyl-sn-glycerol 3-phosphate in the cytosol. 1-hexadec-7-enoyl-sn-glycerol 3-phosphate O-acyltransferase (n-C16:1) (EC 2.3.1.51), encoded by 85962.8.peg.1411.
- CDP-1,2-dihexadec-9-enoylglycerol + Glycerol 3-phosphate -> CMP + proton + Phosphatidylglycerophosphate (dihexadec-9-enoyl, n-C16:1) in the cytosol. Phosphatidylglycerol synthase (n-C16:1) (EC 2.7.8.5), encoded by 85962.8.peg.1064.
- Water + Phosphatidylglycerophosphate (dihexadec-9-enoyl, n-C16:1) -> Phosphatidylglycerol (dihexadec-9-enoyl, n-C16:1) + hydrogenphosphate in the cytosol. phosphatidylglycerol phosphate phosphatase (n-C16:1) (EC 3.1.3.27), encoded by 85962.8.peg.769.
- Water + Phosphatidylglycerol (dihexadec-9-enoyl, n-C16:1) -> 2-Acyl-sn-glycero-3-phosphoglycerol (n-C16:1) + proton + Hexadecenoate (n-C16:1) in the cytosol. Phospholipase A1 (phosphatidylglycerol, n-C16:1), encoded by 85962.8.peg.525.
- Water + Phosphatidylglycerol (dihexadec-9-enoyl, n-C16:1) -> 1-Acyl-sn-glycero-3-phosphoglycerol (n-C16:1) + proton + Hexadecenoate (n-C16:1) in the cytosol. Phospholipase A2 (phosphatidylglycerol, n-C16:1), encoded by 85962.8.peg.525.
- CDP-1,2-dihexadec-9-enoylglycerol + L-serine -> CMP + proton + phosphatidylserine (dihexadec-9-enoyl, n-C16:1) in the cytosol. Phosphatidylserine syntase (n-C16:1) (EC 2.7.8.8), encoded by 85962.8.peg.1120.
- proton + phosphatidylserine (dihexadec-9-enoyl, n-C16:1) -> carbon dioxide + phosphatidylethanolamine (dihexadec-9enoyl, n-C16:1) in the cytosol. Phosphatidylserine decarboxylase (n-C16:1) (EC 4.1.1.65), encoded by 85962.8.peg.1421.
- Water + phosphatidylethanolamine (dihexadec-9enoyl, n-C16:1) -> 2-Acyl-sn-glycero-3-phosphoethanolamine (n-C16:1) + proton + Hexadecenoate (n-C16:1) in the cytosol. Phospholipase A1 (phosphatidylethanolamine, n-C16:1), encoded by 85962.8.peg.525.
- Water + phosphatidylethanolamine (dihexadec-9enoyl, n-C16:1) -> 1-Acyl-sn-glycero-3-phosphoethanolamine (n-C16:1) + proton + Hexadecenoate (n-C16:1) in the cytosol. Phospholipase A2 (phosphatidylethanolamine, n-C16:1), encoded by 85962.8.peg.525.
- 1,2-Diacyl-sn-glycerol (dioctadecanoyl, n-C18:0) + ATP -> ADP + proton + 1,2-dioctadecanoyl-sn-glycerol 3-phosphate in the cytosol. diacylglycerol kinase (n-C18:0), encoded by 85962.8.peg.732.
- 1,2-Diacyl-sn-glycerol (dioctadec-11-enoyl, n-C18:1) + ATP -> ADP + proton + 1,2-dioctadec-11-enoyl-sn-glycerol 3-phosphate in the cytosol. diacylglycerol kinase (n-C18:1), encoded by 85962.8.peg.732.
- CTP + proton + 1,2-dioctadec-11-enoyl-sn-glycerol 3-phosphate -> CDP-1,2-dioctadec-11-enoylglycerol + Diphosphate in the cytosol. CDP-diacylglycerol synthetase (n-C18:1) (EC 2.7.7.41), encoded by 85962.8.peg.226.
- CDP-1,2-dioctadec-11-enoylglycerol + Water -> CMP + 2 proton + 1,2-dioctadec-11-enoyl-sn-glycerol 3-phosphate in the cytosol. CDP-Diacylglycerol pyrophostatase (n-C18:1) (EC 3.6.1.26), encoded by 85962.8.peg.903.
- Water + 1,2-dioctadec-11-enoyl-sn-glycerol 3-phosphate -> 2-octadec-11-enoyl-sn-glycerol 3-phosphate + octadecenoate (n-C18:1) in the cytosol. Phospholipase A1 (phosphatidate, n-C18:1), encoded by 85962.8.peg.525.
- Water + 1,2-dioctadec-11-enoyl-sn-glycerol 3-phosphate -> 1-octadec-11-enoyl-sn-glycerol 3-phosphate + proton + octadecenoate (n-C18:1) in the cytosol. Phospholipase A2 (phosphatidate, n-C18:1), encoded by 85962.8.peg.525.
- 1-octadec-11-enoyl-sn-glycerol 3-phosphate + cis-octadec-11-enoyl-[acyl-carrier protein] (n-C18:1) -> acyl carrier protein + 1,2-dioctadec-11-enoyl-sn-glycerol 3-phosphate in the cytosol. 1-octadec-7-enoyl-sn-glycerol 3-phosphate O-acyltransferase (n-C18:1) (EC 2.3.1.51), encoded by 85962.8.peg.1411.
- CDP-1,2-dioctadec-11-enoylglycerol + Glycerol 3-phosphate -> CMP + proton + Phosphatidylglycerophosphate (dioctadec-11-enoyl, n-C18:1) in the cytosol. Phosphatidylglycerol synthase (n-C18:1) (EC 2.7.8.5), encoded by 85962.8.peg.1064.
- Water + Phosphatidylglycerophosphate (dioctadec-11-enoyl, n-C18:1) -> Phosphatidylglycerol (dioctadec-11-enoyl, n-C18:1) + hydrogenphosphate in the cytosol. phosphatidylglycerol phosphate phosphatase (n-C18:1) (EC 3.1.3.27), encoded by 85962.8.peg.769.
- Water + Phosphatidylglycerol (dioctadec-11-enoyl, n-C18:1) -> 2-Acyl-sn-glycero-3-phosphoglycerol (n-C18:1) + proton + octadecenoate (n-C18:1) in the cytosol. Phospholipase A1 (phosphatidylglycerol, n-C18:1), encoded by 85962.8.peg.525.
- Water + Phosphatidylglycerol (dioctadec-11-enoyl, n-C18:1) -> 1-Acyl-sn-glycero-3-phosphoglycerol (n-C18:1) + proton + octadecenoate (n-C18:1) in the cytosol. Phospholipase A2 (phosphatidylglycerol, n-C18:1), encoded by 85962.8.peg.525.
- CDP-1,2-dioctadec-11-enoylglycerol + L-serine -> CMP + proton + phosphatidylserine (dioctadec-11-enoyl, n-C18:1) in the cytosol. Phosphatidylserine syntase (n-C18:1) (EC 2.7.8.8), encoded by 85962.8.peg.1120.
- proton + phosphatidylserine (dioctadec-11-enoyl, n-C18:1) -> carbon dioxide + phosphatidylethanolamine (dioctadec-11-enoyl, n-C18:1) in the cytosol. Phosphatidylserine decarboxylase (n-C18:1) (EC 4.1.1.65), encoded by 85962.8.peg.1421.
- Water + phosphatidylethanolamine (dioctadec-11-enoyl, n-C18:1) -> 2-Acyl-sn-glycero-3-phosphoethanolamine (n-C18:1) + proton + octadecenoate (n-C18:1) in the cytosol. Phospholipase A1 (phosphatidylethanolamine, n-C18:1), encoded by 85962.8.peg.525.
- Water + phosphatidylethanolamine (dioctadec-11-enoyl, n-C18:1) -> 1-Acyl-sn-glycero-3-phosphoethanolamine (n-C18:1) + proton + octadecenoate (n-C18:1) in the cytosol. Phospholipase A2 (phosphatidylethanolamine, n-C18:1), encoded by 85962.8.peg.525.
- Dodecanoyl-ACP (n-C12:0ACP) + Glycerol 3-phosphate -> 1-acyl-sn-glycerol 3-phosphate(2-) + acyl carrier protein in the cytosol. glycerol-3-phosphate acyltransferase (C12:0) (EC 2.3.1.15), encoded by 85962.8.peg.1585 and 85962.8.peg.211.
- Glycerol 3-phosphate + Myristoyl-ACP (n-C14:0ACP) -> 1-tetradecanoyl-sn-glycerol 3-phosphate + acyl carrier protein in the cytosol. glycerol-3-phosphate acyltransferase (C14:0) (EC 2.3.1.15), encoded by 85962.8.peg.1585 and 85962.8.peg.211.
- Glycerol 3-phosphate + cis-tetradec-7-enoyl-[acyl-carrier protein] (n-C14:1) -> 1-tetradec-7-enoyl-sn-glycerol 3-phosphate + acyl carrier protein in the cytosol. glycerol-3-phosphate acyltransferase (C14:1) (EC 2.3.1.15), encoded by 85962.8.peg.1585 and 85962.8.peg.211.
- Glycerol 3-phosphate + Palmitoyl-ACP (n-C16:0ACP) -> 1-hexadecanoyl-sn-glycerol 3-phosphate + acyl carrier protein in the cytosol. glycerol-3-phosphate acyltransferase (C16:0) (EC 2.3.1.15), encoded by 85962.8.peg.1585 and 85962.8.peg.211.
- Glycerol 3-phosphate + cis-hexadec-9-enoyl-[acyl-carrier protein] (n-C16:1) -> 1-hexadec-9-enoyl-sn-glycerol 3-phosphate + acyl carrier protein in the cytosol. glycerol-3-phosphate acyltransferase (C16:1) (EC 2.3.1.15), encoded by 85962.8.peg.1585 and 85962.8.peg.211.
- Glycerol 3-phosphate + Octadecanoyl-ACP (n-C18:0ACP) -> 1-octadecanoyl-sn-glycerol 3-phosphate + acyl carrier protein in the cytosol. glycerol-3-phosphate acyltransferase (C18:0) (EC 2.3.1.15), encoded by 85962.8.peg.1585 and 85962.8.peg.211.
- Glycerol 3-phosphate + cis-octadec-11-enoyl-[acyl-carrier protein] (n-C18:1) -> 1-octadec-11-enoyl-sn-glycerol 3-phosphate + acyl carrier protein in the cytosol. glycerol-3-phosphate acyltransferase (C18:1) (EC 2.3.1.15), encoded by 85962.8.peg.1585 and 85962.8.peg.211.
- Glycerol 3-phosphate + Nicotinamide adenine dinucleotide <-> Dihydroxyacetone phosphate + proton + Nicotinamide adenine dinucleotide - reduced in the cytosol. Glycerol-3-Phosphate Dehydrogenase (NAD) (EC 1.1.1.8, 1.1.1.94), encoded by 85962.8.peg.999.
- Glycerol 3-phosphate + Nicotinamide adenine dinucleotide phosphate <-> Dihydroxyacetone phosphate + proton + Nicotinamide adenine dinucleotide phosphate - reduced in the cytosol. glycerol-3-phosphate dehydrogenase (NADP) (EC 1.1.1.94), encoded by 85962.8.peg.999.
- 1,2-Dianteisoheptadecanoyl-sn-glycerol + ATP -> ADP + proton + 1,2-dianteisoheptadecanoyl-sn-glycerol 3-phosphate (14-methyl-hexadecanoyl, anteiso-C17) in the cytosol. anteisoheptadecanoyl-Diacylglycerol kinase, encoded by 85962.8.peg.732.
- 1,2-Dianteisopentadecanoyl-sn-glycerol + ATP -> ADP + proton + 1,2-dianteisopentadecanoyl-sn-glycerol 3-phosphate (12-methyl-tetradecanoyl, anteiso-C15) in the cytosol. anteisopentadecanoyl-Diacylglycerol kinase, encoded by 85962.8.peg.732.
- 1,2-Diisoheptadecanoyl-sn-glycerol + ATP -> ADP + proton + 1,2-diisoheptadecanoyl-sn-glycerol 3-phosphate (15-methyl-hexadecanoyl, iso-C17) in the cytosol. isoheptadecanoyl-Diacylglycerol kinase, encoded by 85962.8.peg.732.
- 1,2-Diisohexadecanoyl-sn-glycerol + ATP -> ADP + proton + 1,2-diisohexadecanoyl-sn-glycerol 3-phosphate (14-methyl-pentadecanoyl, iso-C16) in the cytosol. isohexadecanoyl-Diacylglycerol kinase, encoded by 85962.8.peg.732.
- 1,2-Diisopentadecanoyl-sn-glycerol + ATP -> ADP + proton + 1,2-diisopentadecanoyl-sn-glycerol 3-phosphate (13-methyl-tetradecanoyl, iso-C15) in the cytosol. isopentadecanoyl-Diacylglycerol kinase, encoded by 85962.8.peg.732.
- 1,2-Diisotetradecanoyl-sn-glycerol + ATP -> ADP + proton + 1,2-diisotetradecanoyl-sn-glycerol 3-phosphate (12-methyl-tridecanoyl, iso-C14) in the cytosol. isotetradecanoyl-Diacylglycerol kinase, encoded by 85962.8.peg.732.